One subsystem of Gut microbiome atlas model msp_0200, a genome-scale metabolic model of Anaerostipes caccae (metagenomic species pangenome msp_0200): 16 reactions.
The model file names no subsystems; reactions are grouped by the subsystem or pathway that their identifiers have in BiGG, VMH, KEGG or MetaCyc, so a group may be only a fragment of its pathway.

1. 2-Oxoglutaramate amidohydrolase, EC 3.5.1.3
   H2O + 2-Oxoglutaramate => NH3 + 2-Oxoglutarate  (cytosol)

2. L-Glutamate:NADP+ oxidoreductase (transaminating), EC 1.4.1.13
   NADPH + 2-Oxoglutarate + L-Glutamine + H+ => NADP + 2 L-Glutamate  (cytosol)

3. L-Glutamate:ammonia ligase (ADP-forming), EC 6.3.1.2
   ATP + NH3 + L-Glutamate => ADP + Phosphate + L-Glutamine + H+  (cytosol)

4. L-Glutamine amidohydrolase, EC 3.5.1.2, 3.5.1.38, 6.3.5.5
   H2O + L-Glutamine => NH3 + L-Glutamate  (cytosol)

5. L-Aspartate:2-oxoglutarate aminotransferase, EC 2.6.1.1
   2-Oxoglutarate + L-Aspartate <=> L-Glutamate + Oxaloacetate  (cytosol)

6. 4-Aminobutanoate:2-oxoglutarate aminotransferase, EC 2.6.1.19
   2-Oxoglutarate + GABA <=> L-Glutamate + 4-Oxobutanoate  (cytosol)

7. Succinate-semialdehyde:NAD+ oxidoreductase, EC 1.2.1.16, 1.2.1.24
   H2O + NAD + 4-Oxobutanoate => NADH + Succinate + 2 H+  (cytosol)

8. Succinate-semialdehyde:NADP+ oxidoreductase, EC 1.2.1.16
   H2O + NADP + 4-Oxobutanoate => NADPH + Succinate + 2 H+  (cytosol)

9. L-aspartate:L-glutamine amido-ligase (AMP-forming), EC 6.3.5.4
   H2O + ATP + L-Aspartate + L-Glutamine => PPi + AMP + L-Glutamate + L-Asparagine  (cytosol)

10. L-Glutamine:D-fructose-6-phosphate aminotransferase (hexose, EC 2.6.1.16
   L-Glutamine + D-fructose-6-phosphate => L-Glutamate + D-Glucosamine phosphate  (cytosol)

11. L-Glutamate:NADP+ oxidoreductase (deaminating), EC 1.4.1.3, 1.4.1.4
   NADPH + NH3 + 2-Oxoglutarate + H+ => H2O + NADP + L-Glutamate  (cytosol)

12. 2-Oxosuccinamate amidohydrolase, EC 3.5.1.3
   H2O + 2-Oxosuccinamate => NH3 + Oxaloacetate  (cytosol)

13. L-Aspartic acid:oxygen oxidoreductase (deaminating), EC 1.4.3.2, 1.4.3.16
   H2O + O2 + L-Aspartate => NH3 + H2O2 + Oxaloacetate  (cytosol)

14. L-Aspartate ammonia-lyase, EC 3.5.1.38, 4.3.1.1
   L-Aspartate => NH3 + Fumarate  (cytosol)

15. L-Citrulline:L-aspartate ligase (AMP-forming), EC 6.3.4.5
   ATP + L-Aspartate + Citrulline <=> PPi + AMP + L-Argininosuccinate  (cytosol)

16. N-(L-Argininosuccinate) arginie-lyase, EC 4.3.2.1
   L-Argininosuccinate => L-Arginine + Fumarate  (cytosol)

Subsystem: Alanine, aspartate and glutamate metabolism